Biosynthesis of amino acids - Crassaminicella profunda
KEGG pathway cprf01230
Organism: Crassaminicella profunda (Prokaryotes > Bacteria > Clostridia > Crassaminicella)
Derived from the reference map by orthology, which does not show that the pathway is active here.
Class: Pathway map

This map presents a modular architecture of the biosynthesis pathways of twenty amino acids, which may be viewed as consisting of the core part and its extensions. The core part is the KEGG module for conversion of three-carbon compounds from glyceraldehyde-3P to pyruvate, together with the pathways around serine and glycine. This KEGG module is the most conserved one in the KEGG MODULE database and is found in almost all the completely sequenced genomes. The extensions are the pathways containing the reaction modules RM001, RM033, RM032, and RM002 for biosynthesis of branched-chain amino acids (left) and basic amino acids (bottom), and the pathways for biosynthesis of histidine and aromatic amino acids (top right). It is interesting to note that the so-called essential amino acids that cannot be synthesized in human and other organisms generally appear in these extensions. Furthermore, the bottom extension of basic amino acids appears to be most divergent containing multiple pathways for lysine biosynthesis and multiple gene sets for arginine biosynthesis.

Valine/isoleucine biosynthesis, pyruvate => valine / 2-oxobutanoate => isoleucine (module M00019, complete in this genome):
1) Pyruvate => (S)-2-Acetolactate. (S)-2-Acetolactate + CO2 <=> 2 Pyruvate (R00226, EC 2.2.1.6). Catalysed by acetolactate synthase I/II/III large subunit: K7H06_11010, ilvB (K7H06_12890), ilvB (K7H06_19820); acetolactate synthase I/III small subunit: ilvN (K7H06_12900), ilvN (K7H06_19815).
2) (S)-2-Acetolactate <=> 3-Hydroxy-3-methyl-2-oxobutanoic acid (R05071, EC 1.1.1.86). Catalysed by ketol-acid reductoisomerase: ilvC (K7H06_12895).
3) 3-Hydroxy-3-methyl-2-oxobutanoic acid => (R)-2,3-Dihydroxy-3-methylbutanoate. (R)-2,3-Dihydroxy-3-methylbutanoate + NADP+ <=> 3-Hydroxy-3-methyl-2-oxobutanoic acid + NADPH + H+ (R04440, EC 1.1.1.86). Catalysed by ketol-acid reductoisomerase: ilvC.
  Alternative to steps 2-3: (S)-2-Acetolactate => (R)-2,3-Dihydroxy-3-methylbutanoate. (R)-2,3-Dihydroxy-3-methylbutanoate + NADP+ <=> (S)-2-Acetolactate + NADPH + H+ (R04439, EC 1.1.1.86). Catalysed by ketol-acid reductoisomerase: ilvC.
4) (R)-2,3-Dihydroxy-3-methylbutanoate => 3-Methyl-2-oxobutanoic acid. (R)-2,3-Dihydroxy-3-methylbutanoate <=> 3-Methyl-2-oxobutanoic acid + H2O (R04441, EC 4.2.1.9). Catalysed by dihydroxy-acid dehydratase: ilvD (K7H06_01710).
5) 3-Methyl-2-oxobutanoic acid <=> L-Valine. L-Valine + 2-Oxoglutarate <=> 3-Methyl-2-oxobutanoic acid + L-Glutamate (R01214, EC 2.6.1.42). Catalysed by branched-chain amino acid aminotransferase: K7H06_03010, K7H06_05640.
6) New starting compound: 2-Oxobutanoate => (S)-2-Aceto-2-hydroxybutanoate. Pyruvate + 2-Oxobutanoate <=> (S)-2-Aceto-2-hydroxybutanoate + CO2 (R08648, EC 2.2.1.6). Catalysed by acetolactate synthase I/II/III large subunit: K7H06_11010, ilvB; acetolactate synthase I/III small subunit: ilvN.
7) (S)-2-Aceto-2-hydroxybutanoate <=> (R)-3-Hydroxy-3-methyl-2-oxopentanoate (R05069, EC 1.1.1.86). Catalysed by ketol-acid reductoisomerase: ilvC.
8) (R)-3-Hydroxy-3-methyl-2-oxopentanoate => (R)-2,3-Dihydroxy-3-methylpentanoate. (R)-2,3-Dihydroxy-3-methylpentanoate + NADP+ <=> (R)-3-Hydroxy-3-methyl-2-oxopentanoate + NADPH + H+ (R05068, EC 1.1.1.86). Catalysed by ketol-acid reductoisomerase: ilvC.
9) (R)-2,3-Dihydroxy-3-methylpentanoate => (S)-3-Methyl-2-oxopentanoic acid. (R)-2,3-Dihydroxy-3-methylpentanoate <=> (S)-3-Methyl-2-oxopentanoic acid + H2O (R05070, EC 4.2.1.9). Catalysed by dihydroxy-acid dehydratase: ilvD.
10) (S)-3-Methyl-2-oxopentanoic acid <=> L-Isoleucine. L-Isoleucine + 2-Oxoglutarate <=> (S)-3-Methyl-2-oxopentanoic acid + L-Glutamate (R02199, EC 2.6.1.42). Catalysed by branched-chain amino acid aminotransferase: K7H06_03010, K7H06_05640.

Lysine biosynthesis, DAP aminotransferase pathway, aspartate => lysine (module M00527, complete in this genome):
1) L-Aspartate => 4-Phospho-L-aspartate. ATP + L-Aspartate <=> ADP + 4-Phospho-L-aspartate (R00480, EC 2.7.2.4). Catalysed by aspartate kinase: K7H06_01205, dapG (K7H06_07750), K7H06_17255.
2) 4-Phospho-L-aspartate => L-Aspartate 4-semialdehyde. L-Aspartate 4-semialdehyde + Orthophosphate + NADP+ <=> 4-Phospho-L-aspartate + NADPH + H+ (R02291, EC 1.2.1.11). Catalysed by aspartate-semialdehyde dehydrogenase: K7H06_04590.
3) L-Aspartate 4-semialdehyde => (2S,4S)-4-Hydroxy-2,3,4,5-tetrahydrodipicolinate. L-Aspartate 4-semialdehyde + Pyruvate <=> (2S,4S)-4-Hydroxy-2,3,4,5-tetrahydrodipicolinate + H2O (R10147, EC 4.3.3.7). Catalysed by 4-hydroxy-tetrahydrodipicolinate synthase: dapA (K7H06_04585).
4) (2S,4S)-4-Hydroxy-2,3,4,5-tetrahydrodipicolinate => 2,3,4,5-Tetrahydrodipicolinate. 2,3,4,5-Tetrahydrodipicolinate + NAD+ + H2O <=> (2S,4S)-4-Hydroxy-2,3,4,5-tetrahydrodipicolinate + NADH + H+ (R04198, EC 1.17.1.8). Catalysed by 4-hydroxy-tetrahydrodipicolinate reductase: dapB (K7H06_04580). Alternatively: 2,3,4,5-Tetrahydrodipicolinate + NADP+ + H2O <=> (2S,4S)-4-Hydroxy-2,3,4,5-tetrahydrodipicolinate + NADPH + H+ (R04199, EC 1.17.1.8). Catalysed by 4-hydroxy-tetrahydrodipicolinate reductase: dapB.
5) 2,3,4,5-Tetrahydrodipicolinate => LL-2,6-Diaminoheptanedioate. LL-2,6-Diaminoheptanedioate + 2-Oxoglutarate <=> 2,3,4,5-Tetrahydrodipicolinate + L-Glutamate + H2O (R07613, EC 2.6.1.83). Catalysed by LL-diaminopimelate aminotransferase: K7H06_13265.
6) LL-2,6-Diaminoheptanedioate <=> meso-2,6-Diaminoheptanedioate (R02735, EC 5.1.1.7). Catalysed by diaminopimelate epimerase: dapF (K7H06_04560).
7) meso-2,6-Diaminoheptanedioate => L-Lysine. meso-2,6-Diaminoheptanedioate <=> L-Lysine + CO2 (R00451, EC 4.1.1.20). Catalysed by diaminopimelate decarboxylase: lysA (K7H06_04555).

Tryptophan biosynthesis, chorismate => tryptophan (module M00023, complete in this genome):
1) Chorismate => Anthranilate. Chorismate + Ammonia <=> Anthranilate + Pyruvate + H2O (R00985, EC 4.1.3.27). Catalysed by anthranilate synthase component I: trpE (K7H06_11330); anthranilate synthase component II: K7H06_11325. Alternatively: Chorismate + L-Glutamine <=> Anthranilate + Pyruvate + L-Glutamate (R00986, EC 4.1.3.27). Catalysed by anthranilate synthase component I: trpE; anthranilate synthase component II: K7H06_11325.
2) Anthranilate => N-(5-Phospho-D-ribosyl)anthranilate. N-(5-Phospho-D-ribosyl)anthranilate + Diphosphate <=> Anthranilate + 5-Phospho-alpha-D-ribose 1-diphosphate (R01073, EC 2.4.2.18). Catalysed by anthranilate phosphoribosyltransferase: trpD (K7H06_11320).
3) N-(5-Phospho-D-ribosyl)anthranilate <=> 1-(2-Carboxyphenylamino)-1-deoxy-D-ribulose 5-phosphate (R03509, EC 5.3.1.24). Catalysed by phosphoribosylanthranilate isomerase: K7H06_11310.
4) 1-(2-Carboxyphenylamino)-1-deoxy-D-ribulose 5-phosphate => Indoleglycerol phosphate. 1-(2-Carboxyphenylamino)-1-deoxy-D-ribulose 5-phosphate <=> Indoleglycerol phosphate + CO2 + H2O (R03508, EC 4.1.1.48). Catalysed by indole-3-glycerol phosphate synthase: trpC (K7H06_11315).
5) Indoleglycerol phosphate => L-Tryptophan. L-Serine + Indoleglycerol phosphate <=> L-Tryptophan + D-Glyceraldehyde 3-phosphate + H2O (R02722, EC 4.2.1.20). Catalysed by tryptophan synthase alpha chain: trpA (K7H06_11300); tryptophan synthase beta chain: trpB (K7H06_11305), trpB (K7H06_13750).

Glycolysis, core module involving three-carbon compounds (module M00002, complete in this genome):
1) Glycerone phosphate <=> D-Glyceraldehyde 3-phosphate. D-Glyceraldehyde 3-phosphate <=> Glycerone phosphate (R01015, EC 5.3.1.1). Catalysed by triosephosphate isomerase (TIM): tpiA (K7H06_10560).
2) D-Glyceraldehyde 3-phosphate <=> 3-Phospho-D-glyceroyl phosphate. D-Glyceraldehyde 3-phosphate + Orthophosphate + NAD+ <=> 3-Phospho-D-glyceroyl phosphate + NADH + H+ (R01061, EC 1.2.1.12). Catalysed by glyceraldehyde 3-phosphate dehydrogenase (phosphorylating): gap (K7H06_10570), gap (K7H06_11840).
3) 3-Phospho-D-glyceroyl phosphate <=> 3-Phospho-D-glycerate. ATP + 3-Phospho-D-glycerate <=> ADP + 3-Phospho-D-glyceroyl phosphate (R01512, EC 2.7.2.3). Catalysed by phosphoglycerate kinase: K7H06_10565.
4) 3-Phospho-D-glycerate <=> 2-Phospho-D-glycerate. 2-Phospho-D-glycerate <=> 3-Phospho-D-glycerate (R01518, EC 5.4.2.12). Catalysed by 2,3-bisphosphoglycerate-independent phosphoglycerate mutase: gpmI (K7H06_14245); 2,3-bisphosphoglycerate-independent phosphoglycerate mutase: K7H06_00785.
5) 2-Phospho-D-glycerate <=> Phosphoenolpyruvate. 2-Phospho-D-glycerate <=> Phosphoenolpyruvate + H2O (R00658, EC 4.2.1.11). Catalysed by enolase 1/2/3: eno (K7H06_10555).
6) Phosphoenolpyruvate => Pyruvate. ATP + Pyruvate <=> ADP + Phosphoenolpyruvate (R00200, EC 2.7.1.40). Catalysed by pyruvate kinase: pyk (K7H06_03260), pyk (K7H06_18745).

Threonine biosynthesis, aspartate => homoserine => threonine (module M00018, complete in this genome):
1) L-Aspartate => 4-Phospho-L-aspartate. Reaction R00480 (K7H06_01205, dapG, K7H06_17255), as in step 1 of module M00527.
2) 4-Phospho-L-aspartate => L-Aspartate 4-semialdehyde. Reaction R02291 (K7H06_04590), as in step 2 of module M00527.
3) L-Aspartate 4-semialdehyde => L-Homoserine. L-Homoserine + NAD+ <=> L-Aspartate 4-semialdehyde + NADH + H+ (R01773, EC 1.1.1.3). Catalysed by homoserine dehydrogenase: K7H06_10700. Alternatively: L-Homoserine + NADP+ <=> L-Aspartate 4-semialdehyde + NADPH + H+ (R01775, EC 1.1.1.3). Catalysed by homoserine dehydrogenase: K7H06_10700.
4) L-Homoserine => O-Phospho-L-homoserine. ATP + L-Homoserine <=> ADP + O-Phospho-L-homoserine (R01771, EC 2.7.1.39). Catalysed by homoserine kinase: thrB (K7H06_16720).
5) O-Phospho-L-homoserine => L-Threonine. O-Phospho-L-homoserine + H2O <=> L-Threonine + Orthophosphate (R01466, EC 4.2.3.1). Catalysed by threonine synthase: thrC (K7H06_02220), K7H06_03985, thrC (K7H06_12350).

Ornithine biosynthesis, glutamate => ornithine (module M00028, complete in this genome):
1) L-Glutamate => N-Acetyl-L-glutamate. Acetyl-CoA + L-Glutamate <=> CoA + N-Acetyl-L-glutamate (R00259, EC 2.3.1.1). Catalysed by glutamate N-acetyltransferase / amino-acid N-acetyltransferase: argJ (K7H06_18515).
2) N-Acetyl-L-glutamate => N-Acetyl-L-glutamate 5-phosphate. ATP + N-Acetyl-L-glutamate <=> ADP + N-Acetyl-L-glutamate 5-phosphate (R02649, EC 2.7.2.8). Catalysed by acetylglutamate kinase: argB (K7H06_18505).
3) N-Acetyl-L-glutamate 5-phosphate => N-Acetyl-L-glutamate 5-semialdehyde. N-Acetyl-L-glutamate 5-semialdehyde + Orthophosphate + NADP+ <=> N-Acetyl-L-glutamate 5-phosphate + NADPH + H+ (R03443, EC 1.2.1.38). Catalysed by N-acetyl-gamma-glutamyl-phosphate reductase: argC (K7H06_18510).
4) N-Acetyl-L-glutamate 5-semialdehyde => N-Acetylornithine. N-Acetylornithine + 2-Oxoglutarate <=> N-Acetyl-L-glutamate 5-semialdehyde + L-Glutamate (R02283, EC 2.6.1.11). Catalysed by acetylornithine/N-succinyldiaminopimelate aminotransferase: K7H06_18500.
5) N-Acetylornithine => L-Ornithine. N-Acetylornithine + L-Glutamate <=> L-Ornithine + N-Acetyl-L-glutamate (R02282, EC 2.3.1.35). Catalysed by glutamate N-acetyltransferase / amino-acid N-acetyltransferase: argJ.

Pentose phosphate pathway, non-oxidative phase, fructose-6P => ribose-5P (module M00007, complete in this genome):
1) D-Fructose 6-phosphate + D-Glyceraldehyde 3-phosphate <=> D-Erythrose 4-phosphate + D-Xylulose 5-phosphate (R01067, EC 2.2.1.1). Catalysed by transketolase: K7H06_01810, K7H06_01815.
2) D-Erythrose 4-phosphate + D-Fructose 6-phosphate <=> Sedoheptulose 7-phosphate + D-Glyceraldehyde 3-phosphate. Sedoheptulose 7-phosphate + D-Glyceraldehyde 3-phosphate <=> D-Erythrose 4-phosphate + D-Fructose 6-phosphate (R08575, EC 2.2.1.2). Catalysed by transaldolase: fsa (K7H06_00155).
3) Sedoheptulose 7-phosphate + D-Glyceraldehyde 3-phosphate <=> D-Ribose 5-phosphate + D-Xylulose 5-phosphate (R01641, EC 2.2.1.1). Catalysed by transketolase: K7H06_01810, K7H06_01815.
4) D-Xylulose 5-phosphate <=> D-Ribulose 5-phosphate. D-Ribulose 5-phosphate <=> D-Xylulose 5-phosphate (R01529, EC 5.1.3.1). Catalysed by ribulose-phosphate 3-epimerase: rpe (K7H06_09440).
5) D-Ribulose 5-phosphate <=> D-Ribose 5-phosphate. D-Ribose 5-phosphate <=> D-Ribulose 5-phosphate (R01056, EC 5.3.1.6). Catalysed by ribose 5-phosphate isomerase B: rpiB (K7H06_00215).

Citrate cycle, first carbon oxidation, oxaloacetate => 2-oxoglutarate (module M00010, complete in this genome):
1) Oxaloacetate + Acetyl-CoA => Citrate. Citrate + CoA <=> Acetyl-CoA + H2O + Oxaloacetate (R00351, EC 2.3.3.5). Catalysed by 2-methylcitrate synthase: K7H06_14105.
2) Citrate => Isocitrate. Citrate <=> cis-Aconitate + H2O (R01325, EC 4.2.1.3). Catalysed by aconitate hydratase A / 2-methylisocitrate dehydratase: K7H06_14095. Then: Isocitrate <=> cis-Aconitate + H2O (R01900, EC 4.2.1.3). Catalysed by aconitate hydratase A / 2-methylisocitrate dehydratase: K7H06_14095. Alternatively: Citrate <=> Isocitrate (R01324, EC 4.2.1.3). Catalysed by aconitate hydratase A / 2-methylisocitrate dehydratase: K7H06_14095.
3) Isocitrate => 2-Oxoglutarate. Isocitrate + NAD+ <=> 2-Oxoglutarate + CO2 + NADH + H+ (R00709, EC 1.1.1.41). Catalysed by isocitrate dehydrogenase (NAD+): K7H06_14100.

Proline biosynthesis, glutamate => proline (module M00015, complete in this genome):
1) L-Glutamate => L-Glutamyl 5-phosphate. ATP + L-Glutamate <=> ADP + L-Glutamyl 5-phosphate (R00239, EC 2.7.2.11). Catalysed by glutamate 5-kinase: proB (K7H06_07815).
2) L-Glutamyl 5-phosphate => L-Glutamate 5-semialdehyde. L-Glutamate 5-semialdehyde + Orthophosphate + NADP+ <=> L-Glutamyl 5-phosphate + NADPH + H+ (R03313, EC 1.2.1.41). Catalysed by glutamate-5-semialdehyde dehydrogenase: K7H06_07810.
3) L-Glutamate 5-semialdehyde => (S)-1-Pyrroline-5-carboxylate. L-Glutamate 5-semialdehyde <=> (S)-1-Pyrroline-5-carboxylate + H2O (R03314). Non-enzymatic.
4) (S)-1-Pyrroline-5-carboxylate => L-Proline. L-Proline + NADP+ <=> (S)-1-Pyrroline-5-carboxylate + NADPH + H+ (R01251, EC 1.5.1.2). Catalysed by pyrroline-5-carboxylate reductase: proC (K7H06_19490).

Arginine biosynthesis, ornithine => arginine (module M00844, complete in this genome):
1) Carbamoyl phosphate + L-Ornithine => L-Citrulline. Carbamoyl phosphate + L-Ornithine <=> Orthophosphate + L-Citrulline (R01398, EC 2.1.3.3). Catalysed by ornithine carbamoyltransferase: argF (K7H06_21090), argF (K7H06_21110).
2) L-Citrulline + L-Aspartate => N-(L-Arginino)succinate. ATP + L-Citrulline + L-Aspartate <=> AMP + Diphosphate + N-(L-Arginino)succinate (R01954, EC 6.3.4.5). Catalysed by argininosuccinate synthase: K7H06_21100.
3) N-(L-Arginino)succinate => L-Arginine + Fumarate. N-(L-Arginino)succinate <=> Fumarate + L-Arginine (R01086, EC 4.3.2.1). Catalysed by argininosuccinate lyase: argH (K7H06_21105).

Cysteine biosynthesis, serine => cysteine (module M00021, complete in this genome):
1) L-Serine => O-Acetyl-L-serine. L-Serine + Acetyl-CoA <=> O-Acetyl-L-serine + CoA (R00586, EC 2.3.1.30). Catalysed by serine O-acetyltransferase: cysE (K7H06_16665).
2) O-Acetyl-L-serine + Hydrogen sulfide => L-Cysteine. O-Acetyl-L-serine + Hydrogen sulfide <=> L-Cysteine + Acetate (R00897, EC 2.5.1.47). Catalysed by cysteine synthase: cysK (K7H06_06170).

Lysine biosynthesis, succinyl-DAP pathway, aspartate => lysine (module M00016, partly present):
1) L-Aspartate => 4-Phospho-L-aspartate. Reaction R00480 (K7H06_01205, dapG, K7H06_17255), as in step 1 of module M00527.
2) 4-Phospho-L-aspartate => L-Aspartate 4-semialdehyde. Reaction R02291 (K7H06_04590), as in step 2 of module M00527.
3) L-Aspartate 4-semialdehyde => (2S,4S)-4-Hydroxy-2,3,4,5-tetrahydrodipicolinate. Reaction R10147 (dapA), as in step 3 of module M00527.
4) (2S,4S)-4-Hydroxy-2,3,4,5-tetrahydrodipicolinate => 2,3,4,5-Tetrahydrodipicolinate. Reaction R04198 (dapB), as in step 4 of module M00527. Alternatively: Reaction R04199 (dapB), as in step 4 of module M00527.
5) 2,3,4,5-Tetrahydrodipicolinate => N-Succinyl-2-L-amino-6-oxoheptanedioate. Succinyl-CoA + 2,3,4,5-Tetrahydrodipicolinate + H2O <=> CoA + N-Succinyl-2-L-amino-6-oxoheptanedioate (R04365, EC 2.3.1.117). Catalysed by 2,3,4,5-tetrahydropyridine-2,6-dicarboxylate N-succinyltransferase: dapD (K7H06_04575).
6) N-Succinyl-2-L-amino-6-oxoheptanedioate => N-Succinyl-LL-2,6-diaminoheptanedioate. N-Succinyl-LL-2,6-diaminoheptanedioate + 2-Oxoglutarate <=> N-Succinyl-2-L-amino-6-oxoheptanedioate + L-Glutamate (R04475, EC 2.6.1.17). Catalysed by acetylornithine/N-succinyldiaminopimelate aminotransferase: K7H06_18500.
7) N-Succinyl-LL-2,6-diaminoheptanedioate => LL-2,6-Diaminoheptanedioate. Reaction R02734. No gene is listed for this step.
8) LL-2,6-Diaminoheptanedioate => meso-2,6-Diaminoheptanedioate. Reaction R02735 (dapF), as in step 6 of module M00527.
9) meso-2,6-Diaminoheptanedioate => L-Lysine. Reaction R00451 (lysA), as in step 7 of module M00527.

Histidine biosynthesis, PRPP => histidine (module M00026, partly present):
1) 5-Phospho-alpha-D-ribose 1-diphosphate => 1-(5-Phospho-D-ribosyl)-ATP. 1-(5-Phospho-D-ribosyl)-ATP + Diphosphate <=> ATP + 5-Phospho-alpha-D-ribose 1-diphosphate (R01071, EC 2.4.2.17). Catalysed by ATP phosphoribosyltransferase: hisG (K7H06_10100); ATP phosphoribosyltransferase regulatory subunit: hisZ (K7H06_10105).
2) 1-(5-Phospho-D-ribosyl)-ATP => Phosphoribosyl-AMP. 1-(5-Phospho-D-ribosyl)-ATP + H2O <=> Phosphoribosyl-AMP + Diphosphate (R04035, EC 3.6.1.31). Catalysed by phosphoribosyl-AMP cyclohydrolase / phosphoribosyl-ATP pyrophosphohydrolase: hisIE (K7H06_10070).
3) Phosphoribosyl-AMP => 5-(5-Phospho-D-ribosylaminoformimino)-1-(5-phosphoribosyl)-imidazole-4-carboxamide. Phosphoribosyl-AMP + H2O <=> 5-(5-Phospho-D-ribosylaminoformimino)-1-(5-phosphoribosyl)-imidazole-4-carboxamide (R04037, EC 3.5.4.19). Catalysed by phosphoribosyl-AMP cyclohydrolase / phosphoribosyl-ATP pyrophosphohydrolase: hisIE.
4) 5-(5-Phospho-D-ribosylaminoformimino)-1-(5-phosphoribosyl)-imidazole-4-carboxamide <=> N-(5'-Phospho-D-1'-ribulosylformimino)-5-amino-1-(5''-phospho-D-ribosyl)-4-imidazolecarboxamide (R04640, EC 5.3.1.16). Catalysed by phosphoribosylformimino-5-aminoimidazole carboxamide ribotide isomerase: hisA (K7H06_10080).
5) N-(5'-Phospho-D-1'-ribulosylformimino)-5-amino-1-(5''-phospho-D-ribosyl)-4-imidazolecarboxamide => D-erythro-1-(Imidazol-4-yl)glycerol 3-phosphate. N-(5'-Phospho-D-1'-ribulosylformimino)-5-amino-1-(5''-phospho-D-ribosyl)-4-imidazolecarboxamide + L-Glutamine <=> D-erythro-1-(Imidazol-4-yl)glycerol 3-phosphate + 1-(5'-Phosphoribosyl)-5-amino-4-imidazolecarboxamide + L-Glutamate (R04558, EC 4.3.2.10). Catalysed by imidazole glycerol-phosphate synthase subunit HisF: hisF (K7H06_10075); imidazole glycerol-phosphate synthase subunit HisH: hisH (K7H06_10085).
6) D-erythro-1-(Imidazol-4-yl)glycerol 3-phosphate => 3-(Imidazol-4-yl)-2-oxopropyl phosphate. D-erythro-1-(Imidazol-4-yl)glycerol 3-phosphate <=> 3-(Imidazol-4-yl)-2-oxopropyl phosphate + H2O (R03457, EC 4.2.1.19). Catalysed by imidazoleglycerol-phosphate dehydratase: hisB (K7H06_10090).
7) 3-(Imidazol-4-yl)-2-oxopropyl phosphate => L-Histidinol phosphate. L-Histidinol phosphate + 2-Oxoglutarate <=> 3-(Imidazol-4-yl)-2-oxopropyl phosphate + L-Glutamate (R03243, EC 2.6.1.9). Catalysed by histidinol-phosphate aminotransferase: hisC (K7H06_10095), hisC (K7H06_14660).
8) L-Histidinol phosphate => L-Histidinol. L-Histidinol phosphate + H2O <=> L-Histidinol + Orthophosphate (R03013, EC 3.1.3.15). Catalysed by histidinol-phosphatase (PHP family): K7H06_10110.
9) L-Histidinol => L-Histidinal. Reaction R03012. No gene is listed for this step.
10) L-Histidinal => L-Histidine. Reaction R01163. No gene is listed for this step.

Methionine biosynthesis, aspartate => homoserine => methionine (module M00017, partly present):
1) L-Aspartate => 4-Phospho-L-aspartate. Reaction R00480 (K7H06_01205, dapG, K7H06_17255), as in step 1 of module M00527.
2) 4-Phospho-L-aspartate => L-Aspartate 4-semialdehyde. Reaction R02291 (K7H06_04590), as in step 2 of module M00527.
3) L-Aspartate 4-semialdehyde => L-Homoserine. Reaction R01773 (K7H06_10700), as in step 3 of module M00018. Alternatively: Reaction R01775 (K7H06_10700), as in step 3 of module M00018.
4) L-Homoserine => O-Succinyl-L-homoserine. Succinyl-CoA + L-Homoserine <=> CoA + O-Succinyl-L-homoserine (R01777, EC 2.3.1.46). Catalysed by homoserine O-succinyltransferase/O-acetyltransferase: metA (K7H06_04050).
5) O-Succinyl-L-homoserine => L-Cystathionine. Reaction R03260. No gene is listed for this step.
6) From the product of step 3: L-Homoserine => O-Phospho-L-homoserine. Reaction R01771 (thrB), as in step 4 of module M00018.
7) O-Phospho-L-homoserine => L-Cystathionine. Reaction R13363. No gene is listed for this step.
8) L-Cystathionine => L-Homocysteine. L-Cystathionine + H2O <=> L-Homocysteine + Ammonia + Pyruvate (R01286, EC 4.4.1.13). Catalysed by cysteine-S-conjugate beta-lyase: K7H06_02485, K7H06_04540, K7H06_15615.
9) L-Homocysteine => L-Methionine. 5-Methyltetrahydrofolate + L-Homocysteine <=> Tetrahydrofolate + L-Methionine (R00946, EC 2.1.1.13). Catalysed by 5-methyltetrahydrofolate--homocysteine methyltransferase: K7H06_03470.

Shikimate pathway, phosphoenolpyruvate + erythrose-4P => chorismate (module M00022, partly present):
1) Phosphoenolpyruvate + D-Erythrose 4-phosphate => 2-Dehydro-3-deoxy-D-arabino-heptonate 7-phosphate. Phosphoenolpyruvate + D-Erythrose 4-phosphate + H2O <=> 2-Dehydro-3-deoxy-D-arabino-heptonate 7-phosphate + Orthophosphate (R01826, EC 2.5.1.54). Catalysed by 3-deoxy-7-phosphoheptulonate synthase: aroF (K7H06_11280), aroF (K7H06_11290), aroF (K7H06_17600).
2) 2-Dehydro-3-deoxy-D-arabino-heptonate 7-phosphate => 3-Dehydroquinate. 2-Dehydro-3-deoxy-D-arabino-heptonate 7-phosphate <=> 3-Dehydroquinate + Orthophosphate (R03083, EC 4.2.3.4). Catalysed by 3-dehydroquinate synthase: aroB (K7H06_11270).
3) 3-Dehydroquinate => 3-Dehydroshikimate. 3-Dehydroquinate <=> 3-Dehydroshikimate + H2O (R03084, EC 4.2.1.10). Catalysed by 3-dehydroquinate dehydratase II: aroQ (K7H06_11240).
4) 3-Dehydroshikimate => Shikimate. Reaction R02413. No gene is listed for this step.
5) Shikimate => Shikimate 3-phosphate. ATP + Shikimate <=> ADP + Shikimate 3-phosphate (R02412, EC 2.7.1.71). Catalysed by shikimate kinase: K7H06_11245.
6) Shikimate 3-phosphate => 5-O-(1-Carboxyvinyl)-3-phosphoshikimate. Phosphoenolpyruvate + Shikimate 3-phosphate <=> Orthophosphate + 5-O-(1-Carboxyvinyl)-3-phosphoshikimate (R03460, EC 2.5.1.19). Catalysed by 3-phosphoshikimate 1-carboxyvinyltransferase: aroA (K7H06_11265).
7) 5-O-(1-Carboxyvinyl)-3-phosphoshikimate => Chorismate. 5-O-(1-Carboxyvinyl)-3-phosphoshikimate <=> Chorismate + Orthophosphate (R01714, EC 4.2.3.5). Catalysed by chorismate synthase: aroC (K7H06_11260).

Phenylalanine biosynthesis, chorismate => phenylpyruvate => phenylalanine (module M00024, partly present):
1) Chorismate <=> Prephenate (R01715, EC 5.4.99.5). Catalysed by chorismate mutase: K7H06_16725; chorismate mutase / prephenate dehydratase: K7H06_11255.
2) Prephenate => Phenylpyruvate. Prephenate <=> Phenylpyruvate + H2O + CO2 (R01373, EC 4.2.1.51). Catalysed by chorismate mutase / prephenate dehydratase: K7H06_11255.
3) Phenylpyruvate => L-Phenylalanine. L-Phenylalanine + 2-Oxoglutarate <=> Phenylpyruvate + L-Glutamate (R00694, EC 2.6.1.1, 2.6.1.9). Catalysed by aspartate aminotransferase: K7H06_00630, K7H06_01290, K7H06_10725; histidinol-phosphate aminotransferase: hisC; aspartate aminotransferase: K7H06_02560.

Tyrosine biosynthesis, chorismate => HPP => tyrosine (module M00025, partly present):
1) Chorismate => Prephenate. Reaction R01715 (K7H06_16725, K7H06_11255), as in step 1 of module M00024.
2) Prephenate => 3-(4-Hydroxyphenyl)pyruvate. Prephenate + NAD+ <=> 3-(4-Hydroxyphenyl)pyruvate + CO2 + NADH + H+ (R01728, EC 1.3.1.12). Catalysed by prephenate dehydrogenase: K7H06_11275.
3) 3-(4-Hydroxyphenyl)pyruvate => L-Tyrosine. L-Tyrosine + 2-Oxoglutarate <=> 3-(4-Hydroxyphenyl)pyruvate + L-Glutamate (R00734, EC 2.6.1.1, 2.6.1.9). Catalysed by aspartate aminotransferase: K7H06_00630, K7H06_01290, K7H06_10725; histidinol-phosphate aminotransferase: hisC; aspartate aminotransferase: K7H06_02560.

Isoleucine biosynthesis, pyruvate => 2-oxobutanoate (module M00535, partly present):
1) Pyruvate => (R)-2-Methylmalate. Reaction R07399. No gene is listed for this step.
2) (R)-2-Methylmalate => 2-Methylmaleate. (R)-2-Methylmalate <=> 2-Methylmaleate + H2O (R03896, EC 4.2.1.35). Catalysed by 3-isopropylmalate/(R)-2-methylmalate dehydratase large subunit: leuC (K7H06_12880); 3-isopropylmalate/(R)-2-methylmalate dehydratase small subunit: leuD (K7H06_12875).
3) 2-Methylmaleate => D-erythro-3-Methylmalate. 2-Methylmaleate + H2O <=> D-erythro-3-Methylmalate (R03898, EC 4.2.1.35). Catalysed by 3-isopropylmalate/(R)-2-methylmalate dehydratase large subunit: leuC; 3-isopropylmalate/(R)-2-methylmalate dehydratase small subunit: leuD.
4) D-erythro-3-Methylmalate => 2-Oxobutanoate. 2-Oxobutanoate + CO2 + NADH + H+ <=> D-erythro-3-Methylmalate + NAD+ (R00994, EC 1.1.1.85). Catalysed by 3-isopropylmalate dehydrogenase: leuB (K7H06_12870).

Serine biosynthesis, glycerate-3P => serine (module M00020, partly present):
1) 3-Phospho-D-glycerate <=> 3-Phosphonooxypyruvate. 3-Phospho-D-glycerate + NAD+ <=> 3-Phosphonooxypyruvate + NADH + H+ (R01513, EC 1.1.1.95). Catalysed by D-3-phosphoglycerate dehydrogenase / 2-oxoglutarate reductase: serA (K7H06_18475).
2) 3-Phosphonooxypyruvate <=> O-Phospho-L-serine. Reaction R04173. No gene is listed for this step.
3) O-Phospho-L-serine => L-Serine. O-Phospho-L-serine + H2O <=> L-Serine + Orthophosphate (R00582, EC 3.1.3.3). Catalysed by phosphoserine phosphatase: K7H06_08205.

Formaldehyde assimilation, ribulose monophosphate pathway (module M00345, partly present):
1) D-Ribulose 5-phosphate + Formaldehyde <=> D-arabino-Hex-3-ulose 6-phosphate. Reaction R05338. No gene is listed for this step.
2) D-arabino-Hex-3-ulose 6-phosphate <=> D-Fructose 6-phosphate. Reaction R05339. No gene is listed for this step.
3) D-Fructose 6-phosphate <=> D-Fructose 1,6-bisphosphate. ATP + D-Fructose 6-phosphate <=> ADP + D-Fructose 1,6-bisphosphate (R00756, EC 2.7.1.11). Catalysed by 6-phosphofructokinase 1: pfkA (K7H06_02000), pfkA (K7H06_02095), pfkA (K7H06_03255).
4) D-Fructose 1,6-bisphosphate <=> D-Glyceraldehyde 3-phosphate. D-Fructose 1,6-bisphosphate <=> Glycerone phosphate + D-Glyceraldehyde 3-phosphate (R01068, EC 4.1.2.13). Catalysed by fructose-bisphosphate aldolase, class II: K7H06_01035, K7H06_01070, K7H06_01995, K7H06_02090, K7H06_03310, fba (K7H06_11350).

Further reactions:
  L-Threonine => 2-Oxobutanoate. L-Threonine <=> 2-Oxobutanoate + Ammonia (R00996, EC 4.3.1.19). Catalysed by threonine dehydratase: K7H06_11565.
  L-Methionine => S-Adenosyl-L-methionine. Orthophosphate + Diphosphate + S-Adenosyl-L-methionine <=> ATP + L-Methionine + H2O (R00177, EC 2.5.1.6). Catalysed by S-adenosylmethionine synthetase: metK (K7H06_14960).
  S-Adenosyl-L-homocysteine => S-Ribosyl-L-homocysteine. S-Adenosyl-L-homocysteine + H2O <=> S-Ribosyl-L-homocysteine + Adenine (R00194, EC 3.2.2.9). Catalysed by adenosylhomocysteine nucleosidase: K7H06_02225, K7H06_05665, K7H06_09545.
  L-Arginine => L-Ornithine + Urea. L-Arginine + H2O <=> L-Ornithine + Urea (R00551, EC 3.5.3.1). Catalysed by arginase: rocF (K7H06_01150).
  L-Arogenate => L-Phenylalanine. L-Arogenate <=> L-Phenylalanine + H2O + CO2 (R00691, EC 4.2.1.51). Catalysed by chorismate mutase / prephenate dehydratase: K7H06_11255.
  D-Ribose 5-phosphate => 5-Phospho-alpha-D-ribose 1-diphosphate. ATP + D-Ribose 5-phosphate <=> AMP + 5-Phospho-alpha-D-ribose 1-diphosphate (R01049, EC 2.7.6.1). Catalysed by ribose-phosphate pyrophosphokinase: K7H06_17165.
  Pyruvate => Oxaloacetate. ATP + Pyruvate + HCO3- <=> ADP + Orthophosphate + Oxaloacetate (R00344, EC 6.4.1.1). Catalysed by pyruvate carboxylase: K7H06_12780.
  3-Methyl-2-oxobutanoic acid => alpha-Isopropylmalate. alpha-Isopropylmalate + CoA <=> Acetyl-CoA + 3-Methyl-2-oxobutanoic acid + H2O (R01213, EC 2.3.3.13). Catalysed by 2-isopropylmalate synthase: cimA (K7H06_12885), K7H06_19825.
  alpha-Isopropylmalate => (2R,3S)-3-Isopropylmalate. (2R,3S)-3-Isopropylmalate <=> alpha-Isopropylmalate (R10170, EC 4.2.1.33). Catalysed by 3-isopropylmalate/(R)-2-methylmalate dehydratase large subunit: leuC; 3-isopropylmalate/(R)-2-methylmalate dehydratase small subunit: leuD.
  (2R,3S)-3-Isopropylmalate => 4-Methyl-2-oxopentanoate. (2R,3S)-3-Isopropylmalate + NAD+ <=> 4-Methyl-2-oxopentanoate + CO2 + NADH + H+ (R10052, EC 1.1.1.85). Catalysed by 3-isopropylmalate dehydrogenase: leuB.
  L-Aspartate <=> Oxaloacetate. L-Aspartate + 2-Oxoglutarate <=> Oxaloacetate + L-Glutamate (R00355, EC 2.6.1.1). Catalysed by aspartate aminotransferase: K7H06_00630, K7H06_01290, K7H06_10725; aspartate aminotransferase: K7H06_02560.
  L-Aspartate => L-Asparagine. ATP + L-Aspartate + Ammonia <=> AMP + Diphosphate + L-Asparagine (R00483, EC 6.3.1.1). Catalysed by aspartate--ammonia ligase: asnA (K7H06_04165).
  L-Glutamate => L-Glutamine. ATP + L-Glutamate + Ammonia <=> ADP + Orthophosphate + L-Glutamine (R00253, EC 6.3.1.2). Catalysed by glutamine synthetase: K7H06_03850, glnA (K7H06_13155), K7H06_20570.
  L-Glutamine => L-Glutamate. 2 L-Glutamate + NADP+ <=> L-Glutamine + 2-Oxoglutarate + NADPH + H+ (R00114, EC 1.4.1.13). Catalysed by glutamate synthase (NADPH) large chain: gltB (K7H06_12295), gltB (K7H06_14405); glutamate synthase (NADPH) small chain: K7H06_04015, K7H06_14410.
  L-Threonine <=> Glycine. L-Threonine <=> Glycine + Acetaldehyde (R00751, EC 4.1.2.48). Catalysed by threonine aldolase: ltaE (K7H06_04175), K7H06_12420.
  Glycine <=> L-Serine. 5,10-Methylenetetrahydrofolate + Glycine + H2O <=> Tetrahydrofolate + L-Serine (R00945, EC 2.1.2.1). Catalysed by glycine hydroxymethyltransferase: K7H06_09015.
  L-Serine => Pyruvate. L-Serine <=> Pyruvate + Ammonia (R00220, EC 4.3.1.17, 4.3.1.19). Catalysed by L-serine dehydratase: sdaAA (K7H06_13250), sdaAB (K7H06_13255); threonine dehydratase: K7H06_11565.
  (S)-1-Pyrroline-5-carboxylate => L-Proline. L-Proline + NAD+ <=> (S)-1-Pyrroline-5-carboxylate + NADH + H+ (R01248, EC 1.5.1.2). Catalysed by pyrroline-5-carboxylate reductase: proC.
  O-Phospho-L-serine => L-Cysteine. O-Phospho-L-serine + Hydrogen sulfide <=> L-Cysteine + Orthophosphate (R07274, EC 2.5.1.47). Catalysed by cysteine synthase: cysK.
  L-Leucine <=> 4-Methyl-2-oxopentanoate. L-Leucine + 2-Oxoglutarate <=> 4-Methyl-2-oxopentanoate + L-Glutamate (R01090, EC 2.6.1.42). Catalysed by branched-chain amino acid aminotransferase: K7H06_03010, K7H06_05640.

Modules complete in this genome:
  Lysine biosynthesis, DAP aminotransferase pathway, aspartate => lysine (M00527)
  Valine/isoleucine biosynthesis, pyruvate => valine / 2-oxobutanoate => isoleucine (M00019)
  Cysteine biosynthesis, serine => cysteine (M00021)
  Tryptophan biosynthesis, chorismate => tryptophan (M00023)
  Ornithine biosynthesis, glutamate => ornithine (M00028)
  Citrate cycle, first carbon oxidation, oxaloacetate => 2-oxoglutarate (M00010)
  Glycolysis, core module involving three-carbon compounds (M00002)
  PRPP biosynthesis, ribose-5P => PRPP (M00005)
  Pentose phosphate pathway, non-oxidative phase, fructose-6P => ribose-5P (M00007)
  Proline biosynthesis, glutamate => proline (M00015)
  Threonine biosynthesis, aspartate => homoserine => threonine (M00018)
  Isoleucine biosynthesis, threonine => 2-oxobutanoate => isoleucine (M00570)
  Leucine biosynthesis, 2-oxoisovalerate => 2-oxoisocaproate (M00432)
  Arginine biosynthesis, ornithine => arginine (M00844)
